One subsystem of AGORA 1.03 Anaerostipes hadrus DSM 3319, a genome-scale metabolic model of Anaerostipes hadrus DSM 3319: 15 reactions and 20 genes.

- L-2-amino-3-oxobutanoic acid + H+ → ammonioacetone + CO2 in the cytosol. L-2-amino-3-oxobutanoate decarboxylation (spontaneous) (EC 1.1.1.381), no gene assigned.
- L-aspartate(1-) + ATP → 4-Phospho-L-aspartate + ADP in the cytosol. aspartate kinase, irreversible, encoded by (649757.3.peg.2229 and 649757.3.peg.2230 and 649757.3.peg.2231) or 649757.3.peg.595 or 649757.3.peg.932.
- L-Aspartate 4-semialdehyde + NADP+ + phosphate ⇌ 4-Phospho-L-aspartate + H+ + NADPH in the cytosol. aspartate-semialdehyde dehydrogenase (EC 1.2.1.11), encoded by 649757.3.peg.2484.
- L-homoserine + NAD+ ⇌ L-Aspartate 4-semialdehyde + H+ + NADH in the cytosol. homoserine dehydrogenase (NADH), encoded by 649757.3.peg.1466 or 649757.3.peg.1743.
- L-homoserine + NADP+ ⇌ L-Aspartate 4-semialdehyde + H+ + NADPH in the cytosol. homoserine dehydrogenase (NADPH) (EC 1.1.1.3), encoded by 649757.3.peg.1466 or 649757.3.peg.1743.
- ATP + L-homoserine → ADP + H+ + O-phosphonato-L-homoserine(2-) in the cytosol. homoserine kinase (EC 2.7.1.39), encoded by 649757.3.peg.2176 or 649757.3.peg.596.
- H2O + O-phosphonato-L-homoserine(2-) → phosphate + L-threonine in the cytosol. Threonine Synthase (EC 4.2.3.1), encoded by 649757.3.peg.2610.
- L-threonine → acetaldehyde + Glycine in the cytosol. Threonine aldolase, encoded by 649757.3.peg.1540.
- L-threonine → 2-Oxobutanoate + Ammonium in the cytosol. L-Threonine Deaminase (EC 4.3.1.19), encoded by 649757.3.peg.402.
- 3-Phospho-D-glycerate + NAD+ ⇌ 3-phosphonatooxypyruvate(3-) + H+ + NADH in the cytosol. 3-Phospho-D-glycerateNAD+ 2-oxidoreductase, encoded by 649757.3.peg.2062 or 649757.3.peg.2483 or 649757.3.peg.607.
- 3-phosphonatooxypyruvate(3-) + L-glutamate(1-) → 2-Oxoglutarate + O-Phospho-L-serine in the cytosol. Phosphoserine Transaminase (EC 2.6.1.52), encoded by 649757.3.peg.2482.
- H2O + O-Phospho-L-serine → phosphate + L-serine in the cytosol. Phosphoserine Phosphatase (L-Serine) (EC 3.1.3.3), no gene assigned.
- L-serine + 5,6,7,8-Tetrahydrofolate → Glycine + H2O + 5,10-Methylenetetrahydrofolate in the cytosol. glycine hydroxymethyltransferase, encoded by 649757.3.peg.933.
- pyruvate + L-serine ⇌ L-alanine + 3-hydroxypyruvate in the cytosol. serine-pyruvate aminotransferase (EC 2.6.1.51), encoded by unknown gene and g.32259.CDS.984.
- H2O + O2 + Sarcosine → formaldehyde + Glycine + Hydrogen peroxide in the cytosol. sarcosine oxidase (EC 1.5.3.1), encoded by g.32259.CDS.1486 and unknown gene.

Genes: 649757.3.peg.2484, 649757.3.peg.2229, 649757.3.peg.2230, 649757.3.peg.2231, 649757.3.peg.595, 649757.3.peg.932, 649757.3.peg.933, 649757.3.peg.1466, 649757.3.peg.1743, 649757.3.peg.2176, 649757.3.peg.596, 649757.3.peg.2062, 649757.3.peg.2483, 649757.3.peg.607, 649757.3.peg.2482, g.32259.CDS.1486, g.32259.CDS.984, 649757.3.peg.1540, 649757.3.peg.402, 649757.3.peg.2610

Subsystem: Glycine, serine, alanine, and threonine metabolism